# Carbon metabolism - Limulus polyphemus (Atlantic horseshoe crab)
KEGG pathway lpol01200
Organism: Limulus polyphemus (Atlantic horseshoe crab) (Eukaryotes > Animals > other Arthropods > Chelicerates)
Projected from a reference pathway through KEGG orthologs, so not all of it need apply to this organism.
Class: Pathway map

[Pentose phosphate pathway (Pentose phosphate cycle) (module M00004, complete in this genome)]
Step 1: beta-D-Glucose 6-phosphate => D-Glucono-1,5-lactone 6-phosphate. beta-D-Glucose 6-phosphate + NADP+ <=> D-Glucono-1,5-lactone 6-phosphate + NADPH + H+ (R02736, EC 1.1.1.363, 1.1.1.49). Catalysed by glucose-6-phosphate 1-dehydrogenase: Zw (106463601), 106478421. Alternatively: beta-D-Glucose 6-phosphate + NAD+ <=> D-Glucono-1,5-lactone 6-phosphate + NADH + H+ (R10907, EC 1.1.1.363). Catalysed by glucose-6-phosphate 1-dehydrogenase: Zw, 106478421.
Step 2: D-Glucono-1,5-lactone 6-phosphate => 6-Phospho-D-gluconate. D-Glucono-1,5-lactone 6-phosphate + H2O <=> 6-Phospho-D-gluconate (R02035, EC 3.1.1.31). Catalysed by 6-phosphogluconolactonase: 106467350.
Step 3: 6-Phospho-D-gluconate => D-Ribulose 5-phosphate. 6-Phospho-D-gluconate + NADP+ <=> D-Ribulose 5-phosphate + CO2 + NADPH + H+ (R01528, EC 1.1.1.44). Catalysed by 6-phosphogluconate dehydrogenase: Pgd (106459107). Alternatively: 6-Phospho-D-gluconate + NAD+ <=> D-Ribulose 5-phosphate + CO2 + NADH + H+ (R10221, EC 1.1.1.343). Catalysed by 6-phosphogluconate dehydrogenase: Pgd.
Step 4: D-Ribulose 5-phosphate <=> D-Xylulose 5-phosphate (R01529, EC 5.1.3.1). Catalysed by ribulose-phosphate 3-epimerase: Rpe (106478845).
Step 5: From the product of step 3: D-Ribulose 5-phosphate <=> D-Ribose 5-phosphate. D-Ribose 5-phosphate <=> D-Ribulose 5-phosphate (R01056, EC 5.3.1.6). Catalysed by ribose 5-phosphate isomerase A: Rpi (106475598).
Step 6: D-Ribose 5-phosphate + D-Xylulose 5-phosphate <=> Sedoheptulose 7-phosphate + D-Glyceraldehyde 3-phosphate. Sedoheptulose 7-phosphate + D-Glyceraldehyde 3-phosphate <=> D-Ribose 5-phosphate + D-Xylulose 5-phosphate (R01641, EC 2.2.1.1). Catalysed by transketolase: 106462530, 106474077.
Step 7: Sedoheptulose 7-phosphate + D-Glyceraldehyde 3-phosphate <=> D-Erythrose 4-phosphate + D-Fructose 6-phosphate (R08575, EC 2.2.1.2). Catalysed by transaldolase: Taldo (106468242).
Step 8: D-Erythrose 4-phosphate + D-Xylulose 5-phosphate <=> D-Fructose 6-phosphate + D-Glyceraldehyde 3-phosphate. D-Fructose 6-phosphate + D-Glyceraldehyde 3-phosphate <=> D-Erythrose 4-phosphate + D-Xylulose 5-phosphate (R01067, EC 2.2.1.1). Catalysed by transketolase: 106462530, 106474077.
Step 9: D-Fructose 6-phosphate <=> alpha-D-Glucose 6-phosphate. alpha-D-Glucose 6-phosphate <=> D-Fructose 6-phosphate (R13199, EC 5.3.1.9). Catalysed by glucose-6-phosphate isomerase: Pgi (106462108).
Step 10: alpha-D-Glucose 6-phosphate <=> beta-D-Glucose 6-phosphate (R02739, EC 5.3.1.9). Catalysed by glucose-6-phosphate isomerase: Pgi.

[Glycolysis (Embden-Meyerhof pathway), glucose => pyruvate (module M00001, complete in this genome)]
Step 1: alpha-D-Glucose => alpha-D-Glucose 6-phosphate. ATP + alpha-D-Glucose <=> ADP + alpha-D-Glucose 6-phosphate (R01786, EC 2.7.1.1). Catalysed by hexokinase: 106460819, 106461189, 106462448, Hex-A (106469553). Alternatively: alpha-D-Glucose + ADP <=> alpha-D-Glucose 6-phosphate + AMP (R09085, EC 2.7.1.147). Catalysed by ADP-dependent glucokinase: 106472034.
Step 2: alpha-D-Glucose 6-phosphate <=> D-Fructose 6-phosphate. Reaction R13199 (Pgi), as in step 9 of module M00004.
Step 3: D-Fructose 6-phosphate => D-Fructose 1,6-bisphosphate. ATP + D-Fructose 6-phosphate <=> ADP + D-Fructose 1,6-bisphosphate (R00756, EC 2.7.1.11). Catalysed by 6-phosphofructokinase 1: 106457372, 106461543, 106470090, 106472501.
Step 4: D-Fructose 1,6-bisphosphate <=> Glycerone phosphate + D-Glyceraldehyde 3-phosphate (R01068, EC 4.1.2.13). Catalysed by fructose-bisphosphate aldolase, class I: 106463669, 106467131, 106470444, 106476272.
Step 5: Glycerone phosphate <=> D-Glyceraldehyde 3-phosphate. D-Glyceraldehyde 3-phosphate <=> Glycerone phosphate (R01015, EC 5.3.1.1). Catalysed by triosephosphate isomerase (TIM): Tpi (106474552).
Step 6: D-Glyceraldehyde 3-phosphate <=> 3-Phospho-D-glyceroyl phosphate. D-Glyceraldehyde 3-phosphate + Orthophosphate + NAD+ <=> 3-Phospho-D-glyceroyl phosphate + NADH + H+ (R01061, EC 1.2.1.12). Catalysed by glyceraldehyde 3-phosphate dehydrogenase (phosphorylating): 106463919, 106464057.
Step 7: 3-Phospho-D-glyceroyl phosphate <=> 3-Phospho-D-glycerate. ATP + 3-Phospho-D-glycerate <=> ADP + 3-Phospho-D-glyceroyl phosphate (R01512, EC 2.7.2.3). Catalysed by phosphoglycerate kinase: 106468485, 106471438.
Step 8: 3-Phospho-D-glycerate <=> 2-Phospho-D-glycerate. 2-Phospho-D-glycerate <=> 3-Phospho-D-glycerate (R01518, EC 5.4.2.12). Catalysed by 2,3-bisphosphoglycerate-independent phosphoglycerate mutase: 106459314, 106459568.
Step 9: 2-Phospho-D-glycerate <=> Phosphoenolpyruvate. 2-Phospho-D-glycerate <=> Phosphoenolpyruvate + H2O (R00658, EC 4.2.1.11). Catalysed by enolase 1/2/3: 106457911, 106459700.
Step 10: Phosphoenolpyruvate => Pyruvate. ATP + Pyruvate <=> ADP + Phosphoenolpyruvate (R00200, EC 2.7.1.40). Catalysed by pyruvate kinase: 106463021, 106465943.

[Citrate cycle, first carbon oxidation, oxaloacetate => 2-oxoglutarate (module M00010, complete in this genome)]
Step 1: Oxaloacetate + Acetyl-CoA <=> Citrate. Citrate + CoA <=> Acetyl-CoA + H2O + Oxaloacetate (R00351, EC 2.3.3.1). Catalysed by citrate synthase: 106460231, 106465720, 106467253, 106469704, 106478541.
Step 2: Citrate => Isocitrate. Citrate <=> cis-Aconitate + H2O (R01325, EC 4.2.1.3). Catalysed by aconitate hydratase: 106471412, 106475572, 106478249. Then: Isocitrate <=> cis-Aconitate + H2O (R01900, EC 4.2.1.3). Catalysed by aconitate hydratase: 106471412, 106475572, 106478249. Alternatively: Citrate <=> Isocitrate (R01324, EC 4.2.1.3). Catalysed by aconitate hydratase: 106471412, 106475572, 106478249.
Step 3: Isocitrate => 2-Oxoglutarate. Isocitrate + NADP+ <=> Oxalosuccinate + NADPH + H+ (R01899, EC 1.1.1.42). Catalysed by isocitrate dehydrogenase: 106457124, 106469134, 106469471. Then: Oxalosuccinate <=> 2-Oxoglutarate + CO2 (R00268, EC 1.1.1.42). Catalysed by isocitrate dehydrogenase: 106457124, 106469134, 106469471. Alternatively: Isocitrate + NADP+ <=> 2-Oxoglutarate + CO2 + NADPH + H+ (R00267, EC 1.1.1.42). Catalysed by isocitrate dehydrogenase: 106457124, 106469134, 106469471. Alternatively: Isocitrate + NAD+ <=> 2-Oxoglutarate + CO2 + NADH + H+ (R00709, EC 1.1.1.41). Catalysed by isocitrate dehydrogenase (NAD+): Idh3b (106471856), 106472648.

[Glycine cleavage system (module M00621, complete in this genome)]
Step 1: Glycine + Lipoylprotein <=> [Protein]-S8-aminomethyldihydrolipoyllysine + CO2 (R03425, EC 1.4.4.2). Catalysed by glycine cleavage system P protein (glycine dehydrogenase): 106466722.
Step 2: [Protein]-S8-aminomethyldihydrolipoyllysine + Tetrahydrofolate <=> Dihydrolipoylprotein + 5,10-Methylenetetrahydrofolate + Ammonia (R04125, EC 2.1.2.10). Catalysed by glycine cleavage system T protein (aminomethyltransferase): 106478601.
Step 3: Dihydrolipoylprotein => Lipoylprotein. Dihydrolipoylprotein + NAD+ <=> Lipoylprotein + NADH + H+ (R03815, EC 1.8.1.4). Catalysed by dihydrolipoyl dehydrogenase: 106471485.
Step 4: From the substrate of step 2: Glycine + Tetrahydrofolate => Ammonia + 5,10-Methylenetetrahydrofolate. Glycine + Tetrahydrofolate + NAD+ <=> 5,10-Methylenetetrahydrofolate + Ammonia + CO2 + NADH + H+ (R01221, EC 1.4.1.27). Catalysed by glycine cleavage system P protein (glycine dehydrogenase): 106466722; dihydrolipoyl dehydrogenase: 106471485; glycine cleavage system T protein (aminomethyltransferase): 106478601.

[Serine biosynthesis, glycerate-3P => serine (module M00020, complete in this genome)]
Step 1: 3-Phospho-D-glycerate => 3-Phosphonooxypyruvate. 3-Phospho-D-glycerate + NAD+ <=> 3-Phosphonooxypyruvate + NADH + H+ (R01513, EC 1.1.1.95). Catalysed by D-3-phosphoglycerate dehydrogenase / 2-oxoglutarate reductase: 106478777.
Step 2: 3-Phosphonooxypyruvate => O-Phospho-L-serine. O-Phospho-L-serine + 2-Oxoglutarate <=> 3-Phosphonooxypyruvate + L-Glutamate (R04173, EC 2.6.1.52). Catalysed by phosphoserine aminotransferase: 106474188.
Step 3: O-Phospho-L-serine => L-Serine. O-Phospho-L-serine + H2O <=> L-Serine + Orthophosphate (R00582, EC 3.1.3.3). Catalysed by phosphoserine phosphatase: aay (106474656).

[Propanoyl-CoA metabolism, propanoyl-CoA => succinyl-CoA (module M00741, complete in this genome)]
Step 1: Propanoyl-CoA => (S)-Methylmalonyl-CoA. ATP + Propanoyl-CoA + HCO3- <=> ADP + Orthophosphate + (S)-Methylmalonyl-CoA (R01859, EC 6.4.1.3). Catalysed by propionyl-CoA carboxylase alpha subunit: 106462815; propionyl-CoA carboxylase beta subunit: 106471478.
Step 2: (S)-Methylmalonyl-CoA => (R)-Methylmalonyl-CoA. (R)-Methylmalonyl-CoA <=> (S)-Methylmalonyl-CoA (R02765, EC 5.1.99.1). Catalysed by methylmalonyl-CoA/ethylmalonyl-CoA epimerase: 106473384.
Step 3: (R)-Methylmalonyl-CoA <=> Succinyl-CoA (R00833, EC 5.4.99.2). Catalysed by methylmalonyl-CoA mutase: 106475200.

[Reductive pentose phosphate cycle (Calvin cycle) (module M00165, partly present)]
Step 1: CO2 + D-Ribulose 1,5-bisphosphate => 3-Phospho-D-glycerate. Reaction R00024. No gene is listed for this step.
Step 2: 3-Phospho-D-glycerate <=> 3-Phospho-D-glyceroyl phosphate. Reaction R01512 (106468485, 106471438), as in step 7 of module M00001.
Step 3: 3-Phospho-D-glyceroyl phosphate <=> D-Glyceraldehyde 3-phosphate. Reaction R01061 (106463919, 106464057), as in step 6 of module M00001.
Step 4: D-Glyceraldehyde 3-phosphate <=> Glycerone phosphate. Reaction R01015 (Tpi), as in step 5 of module M00001.
Step 5: D-Glyceraldehyde 3-phosphate + Glycerone phosphate <=> D-Fructose 1,6-bisphosphate. Reaction R01068 (106463669, 106467131, 106470444, 106476272), as in step 4 of module M00001.
Step 6: D-Fructose 1,6-bisphosphate => D-Fructose 6-phosphate. D-Fructose 1,6-bisphosphate + H2O <=> D-Fructose 6-phosphate + Orthophosphate (R00762, EC 3.1.3.11). Catalysed by fructose-1,6-bisphosphatase I: 106464729, 106466884, 106469317, 106477139.
Step 7: D-Fructose 6-phosphate + D-Glyceraldehyde 3-phosphate <=> D-Erythrose 4-phosphate + D-Xylulose 5-phosphate. Reaction R01067 (106462530, 106474077), as in step 8 of module M00004.
Step 8: D-Erythrose 4-phosphate + Glycerone phosphate => Sedoheptulose 1,7-bisphosphate. Sedoheptulose 1,7-bisphosphate <=> Glycerone phosphate + D-Erythrose 4-phosphate (R01829, EC 4.1.2.13). Catalysed by fructose-bisphosphate aldolase, class I: 106463669, 106467131, 106470444, 106476272.
Step 9: From the product of step 7: D-Erythrose 4-phosphate + D-Fructose 6-phosphate <=> Sedoheptulose 7-phosphate + D-Glyceraldehyde 3-phosphate. Reaction R08575 (Taldo), as in step 7 of module M00004.
Step 10: From the product of step 8: Sedoheptulose 1,7-bisphosphate => Sedoheptulose 7-phosphate. Reaction R01845. No gene is listed for this step.
Step 11: Sedoheptulose 7-phosphate + D-Glyceraldehyde 3-phosphate <=> D-Ribose 5-phosphate + D-Xylulose 5-phosphate. Reaction R01641 (106462530, 106474077), as in step 6 of module M00004.
Step 12: D-Ribose 5-phosphate <=> D-Ribulose 5-phosphate. Reaction R01056 (Rpi), as in step 5 of module M00004.
Step 13: From the product of step 11: D-Xylulose 5-phosphate <=> D-Ribulose 5-phosphate. Reaction R01529 (Rpe), as in step 4 of module M00004.
Step 14: D-Ribulose 5-phosphate => D-Ribulose 1,5-bisphosphate. Reaction R01523. No gene is listed for this step.

[Citrate cycle (TCA cycle, Krebs cycle) (module M00009, partly present)]
Step 1: Acetyl-CoA + Oxaloacetate <=> Citrate. Reaction R00351 (106460231, 106465720, 106467253, 106469704, 106478541), as in step 1 of module M00010.
Step 2: Citrate => Isocitrate. Reaction R01325 (106471412, 106475572, 106478249), as in step 2 of module M00010. Then: Reaction R01900 (106471412, 106475572, 106478249), as in step 2 of module M00010. Alternatively: Reaction R01324 (106471412, 106475572, 106478249), as in step 2 of module M00010.
Step 3: Isocitrate => 2-Oxoglutarate. Reaction R01899 (106457124, 106469134, 106469471), as in step 3 of module M00010. Then: Reaction R00268 (106457124, 106469134, 106469471), as in step 3 of module M00010. Alternatively: Reaction R00267 (106457124, 106469134, 106469471), as in step 3 of module M00010. Alternatively: Reaction R00709 (Idh3b, 106472648), as in step 3 of module M00010.
Step 4: 2-Oxoglutarate + Enzyme N6-(lipoyl)lysine => [Dihydrolipoyllysine-residue succinyltransferase] S-succinyldihydrolipoyllysine. 2-Oxoglutarate + Thiamin diphosphate <=> 3-Carboxy-1-hydroxypropyl-ThPP + CO2 (R00621, EC 1.2.4.2). Catalysed by 2-oxoglutarate dehydrogenase E1 component: 106465954. Then: 3-Carboxy-1-hydroxypropyl-ThPP + Enzyme N6-(lipoyl)lysine <=> [Dihydrolipoyllysine-residue succinyltransferase] S-succinyldihydrolipoyllysine + Thiamin diphosphate (R03316, EC 1.2.4.2). Catalysed by 2-oxoglutarate dehydrogenase E1 component: 106465954. Alternatively: 2-Oxoglutarate + Enzyme N6-(lipoyl)lysine <=> [Dihydrolipoyllysine-residue succinyltransferase] S-succinyldihydrolipoyllysine + CO2 (R01700, EC 1.2.4.2). Catalysed by 2-oxoglutarate dehydrogenase E1 component: 106465954.
Step 5: [Dihydrolipoyllysine-residue succinyltransferase] S-succinyldihydrolipoyllysine => Succinyl-CoA + Enzyme N6-(dihydrolipoyl)lysine. Reaction R02570. No gene is listed for this step.
Step 6: Enzyme N6-(dihydrolipoyl)lysine => Enzyme N6-(lipoyl)lysine. Enzyme N6-(dihydrolipoyl)lysine + NAD+ <=> Enzyme N6-(lipoyl)lysine + NADH + H+ (R07618, EC 1.8.1.4). Catalysed by dihydrolipoyl dehydrogenase: 106471485.
Step 7: Succinyl-CoA <=> Succinate. GTP + Succinate + CoA <=> GDP + Orthophosphate + Succinyl-CoA (R00432, EC 6.2.1.4). Catalysed by succinyl-CoA synthetase alpha subunit: 106458165, 106462973, 106474381; succinyl-CoA synthetase beta subunit: 106463695, 106468482, ScsbetaA (106478748). Alternatively: ITP + Succinate + CoA <=> IDP + Orthophosphate + Succinyl-CoA (R00727, EC 6.2.1.4). Catalysed by succinyl-CoA synthetase alpha subunit: 106458165, 106462973, 106474381; succinyl-CoA synthetase beta subunit: 106463695, 106468482, ScsbetaA.
Step 8: Succinate <=> Fumarate. Quinone + Succinate <=> Hydroquinone + Fumarate (R02164, EC 1.3.5.1). Catalysed by succinate dehydrogenase (ubiquinone) flavoprotein subunit: SdhA (106459417); succinate dehydrogenase (ubiquinone) iron-sulfur subunit: 106473623; succinate dehydrogenase (ubiquinone) cytochrome b560 subunit: 106461731; succinate dehydrogenase (ubiquinone) membrane anchor subunit: SdhD (106469234).
Step 9: Fumarate <=> (S)-Malate. (S)-Malate <=> Fumarate + H2O (R01082, EC 4.2.1.2). Catalysed by fumarate hydratase, class II: 106469356.
Step 10: (S)-Malate <=> Oxaloacetate. (S)-Malate + NAD+ <=> Oxaloacetate + NADH + H+ (R00342, EC 1.1.1.37). Catalysed by malate dehydrogenase: Mdh1 (106475361); malate dehydrogenase: Mdh2 (106469529).

[Photorespiration (module M00532, partly present)]
Step 1: D-Ribulose 1,5-bisphosphate => 2-Phosphoglycolate + 3-Phospho-D-glycerate. Reaction R03140. No gene is listed for this step.
Step 2: 2-Phosphoglycolate => Glycolate. 2-Phosphoglycolate + H2O <=> Glycolate + Orthophosphate (R01334, EC 3.1.3.18). Catalysed by phosphoglycolate phosphatase: 106458749.
Step 3: Glycolate + Oxygen <=> Glyoxylate + Hydrogen peroxide (R00475, EC 1.1.3.15). Catalysed by (S)-2-hydroxy-acid oxidase: 106457484, Hao (106460989).
Step 4: Hydrogen peroxide => Oxygen. 2 Hydrogen peroxide <=> Oxygen + 2 H2O (R00009, EC 1.11.1.6). Catalysed by catalase: 106466397.
Step 5: From the product of step 3: Glyoxylate + L-Glutamate => 2-Oxoglutarate + Glycine. Glycine + 2-Oxoglutarate <=> Glyoxylate + L-Glutamate (R00372, EC 2.6.1.44). Catalysed by alanine-glyoxylate transaminase / (R)-3-amino-2-methylpropionate-pyruvate transaminase: 106463086; alanine-glyoxylate transaminase / serine-glyoxylate transaminase / serine-pyruvate transaminase: Agxt (106469515).
  Alternative to step 5: Glyoxylate => Glycine. L-Alanine + Glyoxylate <=> Pyruvate + Glycine (R00369, EC 2.6.1.44). Catalysed by alanine-glyoxylate transaminase / (R)-3-amino-2-methylpropionate-pyruvate transaminase: 106463086; alanine-glyoxylate transaminase / serine-glyoxylate transaminase / serine-pyruvate transaminase: Agxt.
Step 6: Glycine => L-Serine. 5,10-Methylenetetrahydrofolate + Glycine + H2O <=> Tetrahydrofolate + L-Serine (R00945, EC 2.1.2.1). Catalysed by glycine hydroxymethyltransferase: 106459831, 106466860.
Step 7: L-Serine + Glyoxylate <=> Hydroxypyruvate + Glycine (R00588, EC 2.6.1.45). Catalysed by alanine-glyoxylate transaminase / serine-glyoxylate transaminase / serine-pyruvate transaminase: Agxt.
Step 8: Hydroxypyruvate => D-Glycerate. Reaction R01388 or R01392. No gene is listed for this step.
Step 9: D-Glycerate => 3-Phospho-D-glycerate. Reaction R01514. No gene is listed for this step.
Step 10: From the product of step 7: Glycine => Ammonia. Reaction R01221 (106466722, 106471485, 106478601), as in step 4 of module M00621.

[Malonate semialdehyde pathway, propanoyl-CoA => acetyl-CoA (module M00013, partly present)]
Step 1: Propanoyl-CoA => Propenoyl-CoA. Electron-transferring flavoprotein + Propanoyl-CoA <=> Reduced electron-transferring flavoprotein + Propenoyl-CoA (R04432, EC 1.3.8.1). Catalysed by butyryl-CoA dehydrogenase: 106474337. Alternatively: Propanoyl-CoA + Oxygen <=> Propenoyl-CoA + Hydrogen peroxide (R12356, EC 1.3.3.6). Catalysed by acyl-CoA oxidase: ACOX1 (106463048).
Step 2: Propenoyl-CoA => 3-Hydroxypropionyl-CoA. 3-Hydroxypropionyl-CoA <=> Propenoyl-CoA + H2O (R03045, EC 4.2.1.17). Catalysed by enoyl-CoA hydratase: 106464486.
Step 3: 3-Hydroxypropionyl-CoA => 3-Hydroxypropanoate. 3-Hydroxypropanoate + CoA <=> 3-Hydroxypropionyl-CoA + H2O (R03158, EC 3.1.2.4). Catalysed by 3-hydroxyisobutyryl-CoA hydrolase: Hibch (106468183), 106473020.
Step 4: 3-Hydroxypropanoate => 3-Oxopropanoate. Reaction R01608. No gene is listed for this step.
Step 5: 3-Oxopropanoate => Acetyl-CoA. 3-Oxopropanoate + CoA + NAD+ <=> Acetyl-CoA + CO2 + NADH + H+ (R00705, EC 1.2.1.18, 1.2.1.27). Catalysed by malonate-semialdehyde dehydrogenase (acetylating) / methylmalonate-semialdehyde dehydrogenase: 106477643. Alternatively: 3-Oxopropanoate + CoA + NADP+ <=> Acetyl-CoA + CO2 + NADPH + H+ (R00706, EC 1.2.1.18). Catalysed by malonate-semialdehyde dehydrogenase (acetylating) / methylmalonate-semialdehyde dehydrogenase: 106477643.

[Further reactions]
  Crotonoyl-CoA <=> (S)-3-Hydroxybutanoyl-CoA. (S)-3-Hydroxybutanoyl-CoA <=> Crotonoyl-CoA + H2O (R03026, EC 4.2.1.17). Catalysed by enoyl-CoA hydratase: 106464486.
  Acetoacetyl-CoA <=> Acetyl-CoA. 2 Acetyl-CoA <=> CoA + Acetoacetyl-CoA (R00238, EC 2.3.1.9). Catalysed by acetyl-CoA C-acetyltransferase: 106461099, 106467774, 106470207.
  (2S)-Ethylmalonyl-CoA <=> (2R)-Ethylmalonyl-CoA (R09979, EC 5.1.99.1). Catalysed by methylmalonyl-CoA/ethylmalonyl-CoA epimerase: 106473384.
  Pyruvate => Oxaloacetate. ATP + Pyruvate + HCO3- <=> ADP + Orthophosphate + Oxaloacetate (R00344, EC 6.4.1.1). Catalysed by pyruvate carboxylase: PCB (106464277).
  D-Glycerate => 2-Phospho-D-glycerate. D-Glycerate + ATP <=> 2-Phospho-D-glycerate + ADP (R08572, EC 2.7.1.165). Catalysed by glycerate 2-kinase: 106458801.
  Oxaloacetate <=> L-Aspartate. L-Aspartate + 2-Oxoglutarate <=> Oxaloacetate + L-Glutamate (R00355, EC 2.6.1.1). Catalysed by aspartate aminotransferase, cytoplasmic: Got1 (106462408); aspartate aminotransferase, mitochondrial: Got2 (106474906).
  Pyruvate <=> L-Alanine. L-Alanine + 2-Oxoglutarate <=> Pyruvate + L-Glutamate (R00258, EC 2.6.1.2). Catalysed by alanine transaminase: 106469231, 106470690, 106471681, 106475294.
  Acetate => Acetyl-CoA. ATP + Acetate + CoA <=> AMP + Diphosphate + Acetyl-CoA (R00235, EC 6.2.1.1). Catalysed by acetyl-CoA synthetase: AcCoAS (106463322), 106468437.
  Glycerone => Glycerone phosphate. ATP + Glycerone <=> ADP + Glycerone phosphate (R01011, EC 2.7.1.29). Catalysed by triose/dihydroxyacetone kinase / FAD-AMP lyase (cyclizing): 106477693.
  (S)-Malate <=> Pyruvate + CO2. (S)-Malate + NADP+ <=> Pyruvate + CO2 + NADPH + H+ (R00216, EC 1.1.1.40). Catalysed by malate dehydrogenase (oxaloacetate-decarboxylating)(NADP+): 106467573, 106471766.
  D-Ribose 5-phosphate <=> 5-Phospho-alpha-D-ribose 1-diphosphate. ATP + D-Ribose 5-phosphate <=> AMP + 5-Phospho-alpha-D-ribose 1-diphosphate (R01049, EC 2.7.6.1). Catalysed by ribose-phosphate pyrophosphokinase: 106469810, 106472079.
  2-Oxoglutarate <=> L-Glutamate. L-Glutamate + NADP+ + H2O <=> 2-Oxoglutarate + Ammonia + NADPH + H+ (R00248, EC 1.4.1.3). Catalysed by glutamate dehydrogenase (NAD(P)+): 106464053, 106465758.
  Pyruvate => Acetyl-CoA. Pyruvate + CoA + NAD+ <=> Acetyl-CoA + CO2 + NADH + H+ (R00209, EC 1.2.1.104). Catalysed by pyruvate dehydrogenase E1 component subunit alpha: 106468033; pyruvate dehydrogenase E1 component subunit beta: Pdhb (106460171); dihydrolipoyl dehydrogenase: 106471485; pyruvate dehydrogenase E2 component (dihydrolipoyllysine-residue acetyltransferase): 106462647.
  Butanoyl-CoA => Crotonoyl-CoA. Butanoyl-CoA + FAD <=> FADH2 + Crotonoyl-CoA (R01175, EC 1.3.3.6, 1.3.8.1). Catalysed by acyl-CoA oxidase: ACOX1; butyryl-CoA dehydrogenase: 106474337.
  2-Oxoglutarate => Succinyl-CoA. 2-Oxoglutarate + CoA + NAD+ <=> Succinyl-CoA + CO2 + NADH + H+ (R08549, EC 1.2.1.105). Catalysed by 2-oxoglutarate dehydrogenase E1 component: 106465954; dihydrolipoyl dehydrogenase: 106471485.
  alpha-D-Glucose 6-phosphate <=> beta-D-Fructose 6-phosphate (R02740, EC 5.3.1.9). Catalysed by glucose-6-phosphate isomerase: Pgi.
  L-Serine => Ammonia + Pyruvate. L-Serine <=> Pyruvate + Ammonia (R00220, EC 4.3.1.17, 4.3.1.19). Catalysed by threonine dehydratase: 106462567, 106463633; L-serine/L-threonine ammonia-lyase: 106471242.
  Formaldehyde => Formate. S-Formylglutathione + H2O <=> Formate + Glutathione (R00527, EC 3.1.2.12). Catalysed by S-formylglutathione hydrolase: 106469246.
  Formaldehyde => Formate. S-(Hydroxymethyl)glutathione + NAD+ <=> S-Formylglutathione + NADH + H+ (R06983, EC 1.1.1.284). Catalysed by S-(hydroxymethyl)glutathione dehydrogenase / alcohol dehydrogenase: Fdh (106459688), 106460142, 106463362, 106464329.
  D-Glucono-1,5-lactone => D-Gluconic acid. D-Glucono-1,5-lactone + H2O <=> D-Gluconic acid (R01519, EC 3.1.1.17). Catalysed by gluconolactonase: 106471304, 106472656.

[Modules complete in this genome]
  Serine biosynthesis, glycerate-3P => serine (M00020)
  Citrate cycle, first carbon oxidation, oxaloacetate => 2-oxoglutarate (M00010)
  Glycolysis, core module involving three-carbon compounds (M00002)
  Pentose phosphate pathway (Pentose phosphate cycle) (M00004)
  PRPP biosynthesis, ribose-5P => PRPP (M00005)
  Pentose phosphate pathway, oxidative phase, glucose-6P => ribulose-5P (M00006)
  Glycolysis (Embden-Meyerhof pathway), glucose => pyruvate (M00001)
  Pentose phosphate pathway, non-oxidative phase, fructose-6P => ribose-5P (M00007)
  Propanoyl-CoA metabolism, propanoyl-CoA => succinyl-CoA (M00741)
  Glycine cleavage system (M00621)
  Pyruvate oxidation, pyruvate => acetyl-CoA (M00307)
